One subsystem of Bacteroides thetaiotaomicron VPI-5482 (ModelSEED/ProjectNotebooks), a genome-scale metabolic model of Bacteroides thetaiotaomicron: 11 reactions and 14 genes.
The model file names no subsystems; reactions are grouped by the subsystem or pathway that their identifiers have in BiGG, VMH, KEGG or MetaCyc, so a group may be only a fragment of its pathway.

1. N-acetylgalactosamine kinase (6-phosphate)
   ATP + N-Acetyl-D-chondrosamine <-> ADP + H+ + N Acetyl D galactosamine 6 phosphate C8H16NO9P  (cytosol)

2. N-acetylgalactosamine-6-phosphate amidohydrolase
   H2O + N Acetyl D galactosamine 6 phosphate C8H16NO9P <-> D Galactosamine 6 phosphate C6H14NO8P + Acetate  (cytosol)
   Genes: BT_3588 and BT_0676 and BT_0675

3. Galactosamine-6-phosphate deaminase
   H2O + D Galactosamine 6 phosphate C6H14NO8P <-> NH3 + D-Tagatose 6-phosphate  (cytosol)

4. hexokinase (D-galactosamine:ATP)
   D Galactosamine C6H13NO5 + ATP <-> ADP + D Galactosamine 6 phosphate C6H14NO8P  (cytosol)

5. N-Acyl-D-glucosamine 2-epimerase, EC 5.1.3.8
   N-Acetyl-D-glucosamine <-> N-Acetyl-D-mannosamine  (cytosol)
   Genes: BT_3605 and BT_0453 and BT_0437

6. UDP-N-acetyl-D-glucosamine 2-epimerase (Hydrolysis), EC 3.2.1.183, 5.1.3.14, 5.1.3.7
   UDP-N-acetylglucosamine + H2O <-> N-Acetyl-D-mannosamine + H+ + UDP  (cytosol)
   Genes: BT_0383 and BT_1203 and BT_0601 and BT_2944

7. 2-keto-3-deoxy-d-glycero-d-galacto-9-phosphonononic acid (KDN-9-P) synthase
   Phosphoenolpyruvate + H2O + D-mannose-6-phosphate <-> kdnp + Phosphate  (cytosol)
   Genes: BT_1714

8. 2-keto-3deoxy-D-glycero-D-galactononic acid phosphohydrolase
   kdnp + H2O <-> kdn + Phosphate  (cytosol)
   Genes: BT_1713

9. CDPglucose 4,6-hydro-lyase
   CDP-glucose <-> cdpddg + H2O  (cytosol)
   Genes: BT_1350

10. hexokinase (D-glucosamine:ATP), EC 2.7.1.1, 2.7.1.8
   ATP + GLUM <-> ADP + D-Glucosamine phosphate + H+  (cytosol)
   Genes: BT_2430

11. UDP-glucosamine diphosphorylase
   D-Glucosamine1-phosphate + H+ + UTP <-> UDP-glucosamine + PPi  (cytosol)

Subsystem: Aminosugar metabolism